One subsystem of AGORA2 Escherichia coli BCE030 MS 09, a genome-scale metabolic model of Escherichia coli BCE030 MS 09, version 2.01: 184 reactions and 4 genes.

reaction | equation | compartment | EC | gene rule | PMID
1-hydroxy S-ibuprofen beta-glucuronidase | 1-hydroxy S-ibuprofen-glucuronide + Water => 1-hydroxy S-ibuprofen + D-glucuronate + proton | cytosol | - | 1116116.3.1694_56.peg | -
1-OH-midazolam-glucuronide beta-glucuronidase | 1-OH-midazolam-glucuronide + Water => 1-OH-midazolam + D-glucuronate | cytosol | - | 1116116.3.1694_56.peg | -
2-hydroxy-atorvastatin-acyl-glucuronide beta-glucuronidase | 2-hydroxy-atorvastatin-acyl-glucuronide + Water => 2-hydroxy-atorvastatin-acid / ortho-hydroxy-atorvastatin acid + D-glucuronate + proton | cytosol | - | 1116116.3.1694_56.peg | -
2-hydroxy-atorvastatin-lactone-glucuronide beta-glucuronidase | 2-hydroxy-atorvastatin-lactone-glucuronide + Water => 2-hydroxy-atorvastatin-lactone / ortho-hydroxy-atorvastatin lactone + D-glucuronate | cytosol | - | 1116116.3.1694_56.peg | -
2-hydroxy-S-ibuprofen beta-glucuronidase | 2-hydroxy S-ibuprofen-glucuronide + Water => 2-hydroxy-S-ibuprofen + D-glucuronate + proton | cytosol | - | 1116116.3.1694_56.peg | -
2-Hydroxy Carbamazepine Glucuronide beta-glucuronidase | 2-Hydroxy Carbamazepine Glucuronide + Water => 2-Hydroxycarbamazepine + D-glucuronate | cytosol | - | 1116116.3.1694_56.peg | -
2-Hydroxymetronidazole Glucuronide beta-glucuronidase | 2-Hydroxymetronidazole Glucuronide + Water => 2-Hydroxymetronidazole + D-glucuronate | cytosol | - | 1116116.3.1694_56.peg | -
3-hydroxy S-ibuprofen beta-glucuronidase | 3-hydroxy S-ibuprofen-glucuronide + Water => 3-hydroxy S-ibuprofen + D-glucuronate + proton | cytosol | - | 1116116.3.1694_56.peg | -
3-Hydroxy Carbamazepine Glucuronide beta-glucuronidase | 3-Hydroxy Carbamazepine Glucuronide + Water => 3-Hydroxycarbamazepine + D-glucuronate | cytosol | - | 1116116.3.1694_56.peg | -
3-Hydroxydesloratadine Glucuronide beta-glucuronidase | 3-Hydroxydesloratadine Glucuronide + Water => 3-Hydroxydesloratadine + D-glucuronate | cytosol | - | 1116116.3.1694_56.peg | -
3-Hydroxy N-Desethylamiodarone Glucuronide (3-Hydroxy_MDEA_Glc) (M15) beta-glucuronidase | 3-Hydroxy N-Desethylamiodarone Glucuronide (3-Hydroxy_MDEA_Glc) (M15) + Water => 3-Hydroxy N-Desethylamiodarone (3-Hydroxy_MDEA) (M8) + D-glucuronate | cytosol | - | 1116116.3.1694_56.peg | -
3-Hydroxymorphinan O-Glucuronide beta-glucuronidase | 3-Hydroxymorphinan O-Glucuronide + Water => 3-Hydroxymorphinan + D-glucuronate | cytosol | - | 1116116.3.1694_56.peg | -
4-Dehydroxytempol 1-O-Glucuronide beta-glucuronidase | 4-Dehydroxytempol 1-O-Glucuronide + Water => 4-Dehydroxytempol + D-glucuronate + proton | cytosol | - | 1116116.3.1694_56.peg | -
4-OH-midazolam-glucuronide beta-glucuronidase | 4-OH-midazolam-glucuronide + Water => 4-OH-midazolam + D-glucuronate | cytosol | - | 1116116.3.1694_56.peg | -
4-Hydroxydiclofenac Glucuronide beta-glucuronidase | 4-Hydroxydiclofenac Glucuronide + Water => 4-Hydroxydiclofenac + D-glucuronate + proton | cytosol | - | 1116116.3.1694_56.peg | -
4-Hydroxybenzyl Ketoprofen Glucuronide beta-glucuronidase | 4-Hydroxybenzyl Ketoprofen Glucuronide + Water => 4-Hydroxybenzyl Ketoprofen + D-glucuronate + proton | cytosol | - | 1116116.3.1694_56.peg | -
4-Hydroxy Levamisole Glucuronide beta-glucuronidase | 4-Hydroxy Levamisole Glucuronide + Water => 4-Hydroxy Levamisole (M1) + D-glucuronate | cytosol | - | 1116116.3.1694_56.peg | -
4-Hydroxymethamphetamine Glucuronide beta-glucuronidase | 4-Hydroxymethamphetamine Glucuronide + Water => 4-Hydroxymethamphetamine + D-glucuronate + proton | cytosol | - | 1116116.3.1694_56.peg | -
4-Hydroxypropranolol Glucuronide beta-glucuronidase | 4-Hydroxypropranolol Glucuronide + Water => 4-Hydroxypropanolol + D-glucuronate | cytosol | - | 1116116.3.1694_56.peg | -
4-Hydroxy Triazolam Glucuronide beta-glucuronidase | 4-Hydroxy Triazolam Glucuronide + Water => 4-Hydroxytriazolam + D-glucuronate | cytosol | - | 1116116.3.1694_56.peg | -
4-Hydroxyvoriconazole Glucuronide beta-glucuronidase | 4-Hydroxyvoriconazole Glucuronide + Water => 4-Hydroxyvoriconazole + D-glucuronate + proton | cytosol | - | 1116116.3.1694_56.peg | -
Dihydrouracil Dehydrogenase (NADP) (5,6-dihydro-fluorouracil) | 5,6-Dihydro-5-fluorouracil + Nicotinamide adenine dinucleotide phosphate <=> 5-Fluorouracil + proton + Nicotinamide adenine dinucleotide phosphate - reduced | cytosol | - | 1116116.3.2325_36.peg | -
5-hydroxy-fluvastatin-glucuronide beta-glucuronidase | 5-hydroxy-fluvastatin-glucuronide + Water => 5-hydroxy-fluvastatin + D-glucuronate | cytosol | - | 1116116.3.1694_56.peg | -
5-Hydroxy-Sulfapyridine-O-Glucuronide beta-glucuronidase | 5-Hydroxy-Sulfapyridine-O-Glucuronide + Water => 5-Hydroxy-Sulfapyridine + D-glucuronate + proton | cytosol | - | 1116116.3.1694_56.peg | -
6-beta-OH-gliclazide-glucuronide beta-glucuronidase | 6-beta-OH-gliclazide-glucuronide + Water => 6-beta-OH-gliclazide + D-glucuronate | cytosol | - | 1116116.3.1694_56.peg | -
6-hydroxy-fluvastatin-glucuronide beta-glucuronidase | 6-hydroxy-fluvastatin-glucuronide + Water => 6-hydroxy-fluvastatin + D-glucuronate | cytosol | - | 1116116.3.1694_56.peg | -
7-beta-OH-gliclazide beta-glucuronidase | 7-beta-OH-gliclazide-glucuronide + Water => 7-beta-OH-gliclazide + D-glucuronate | cytosol | - | 1116116.3.1694_56.peg | -
7-hydroxy-Efavirenz Glucuronide beta-glucuronidase | 7-hydroxy-Efavirenz Glucuronide + Water => 7-hydroxy-Efavirenz + D-glucuronate + proton | cytosol | - | 1116116.3.1694_56.peg | -
8 14-Dihydroxyefavirenz Glucuronide beta-glucuronidase | 8,14-Dihydroxyefavirenz Glucuronide + Water => 8,14-Dihydroxyefavirenz + D-glucuronate + proton | cytosol | - | 1116116.3.1694_56.peg | -
8-hydroxy-Efavirenz Glucuronide beta-glucuronidase | 8-hydroxy-Efavirenz Glucuronide + Water => 8-hydroxy-Efavirenz + D-glucuronate + proton | cytosol | - | 1116116.3.1694_56.peg | -
5-aminosalicylic acid acetylation | 5-Aminosalicylic Acid (Mesalamine) + Acetyl-CoA => N-Acetyl-5-Aminosalicylic Acid + Coenzyme A | cytosol | - | 1116116.3.3854_48.peg | -
Acetaminophen glucuronide beta-glucuronidase | Acetaminophen glucuronide + Water => acetaminophen/ paracetamol + D-glucuronate | cytosol | - | 1116116.3.1694_56.peg | -
Acetaminophen Glucuronide beta-glucuronidase | Acetaminophen Glucuronide + Water => acetaminophen/ paracetamol + D-glucuronate | cytosol | - | 1116116.3.1694_56.peg | -
Acetyl 4-Aminobenzoylglycine Glucuronide beta-glucuronidase | Acetyl 4-Aminobenzoylglycine Glucuronide + Water => Acetyl 4-Aminobenzoylglycine + D-glucuronate | cytosol | - | 1116116.3.1694_56.peg | -
Glycerone Phosphate Phosphohydrolase (Fostamatinib), periplasmatic | O2 [periplasm] + R788 (Fostamatinib) [periplasm] => Carbon dioxide [periplasm] + proton [cytosol] + hydrogenphosphate [cytosol] + R406 [periplasm] | several | - | - | -
4-Hydroxyalprazolam Glucuronide beta-glucuronidase | 4-Hydroxyalprazolam Glucuronide + Water => 4-Hydroxyalprazolam + D-glucuronate | cytosol | - | 1116116.3.1694_56.peg | -
Alpha-Hydroxyalprazolam Glucuronide beta-glucuronidase | Alpha-Hydroxyalprazolam Glucuronide + Water => Alpha-Hydroxyalprazolam + D-glucuronate | cytosol | - | 1116116.3.1694_56.peg | -
Desmethylalfentanil Glucuronide (AM14 Glucuronide) beta-glucuronidase | Desmethylalfentanil Glucuronide (AM14 Glucuronide) + Water => Desmethylalfentanil (AM14) + D-glucuronate + proton | cytosol | - | 1116116.3.1694_56.peg | -
AM1c-glucuronide (cyclosporine) beta-glucuronidase | AM1c-glucuronide (cyclosporine) + Water => AM1c (cyclosporine) + D-glucuronate | cytosol | - | 1116116.3.1694_56.peg | -
N-(4-Hydroxyphenyl)Propanamide Glucuronide (AM5 Glucuronide) beta-glucuronidase | N-(4-Hydroxyphenyl)Propanamide Glucuronide (AM5 Glucuronide) + Water => N-(4-Hydroxyphenyl)Propanamide (AM5) + D-glucuronate + proton | cytosol | - | 1116116.3.1694_56.peg | -
Desmethylnoralfentanil Glucuronide (AM6 Glucuronide) beta-glucuronidase | Desmethylnoralfentanil Glucuronide (AM6 Glucuronide) + Water => Desmethylnoralfentanil (AM6) + D-glucuronate + proton | cytosol | - | 1116116.3.1694_56.peg | -
Carboxylamiodarone Glucuronide (M19) beta-glucuronidase | Carboxylamiodarone Glucuronide (M19) + Water => Carboxylamiodarone (M12) + D-glucuronate + proton | cytosol | - | 1116116.3.1694_56.peg | -
Amiodarone Glucuronide (M16) beta-glucuronidase | Amiodarone Glucuronide (M16) + Water => Amiodarone + D-glucuronate + proton | cytosol | - | 1116116.3.1694_56.peg | -
Amantadine M6 Glucuronide beta-glucuronidase | Amantadine M6 Glucuronide + Water => Oxidation Product Of M3 M6 + D-glucuronate | cytosol | - | 1116116.3.1694_56.peg | -
4-Aminobenzoylglycine Glucuronide beta-glucuronidase | 4-Aminobenzoylglycine Glucuronide + Water => 4-Aminobenzoylglycine + D-glucuronate | cytosol | - | 1116116.3.1694_56.peg | -
atorvastatin-acyl-glucuronide / G2 beta-glucuronidase | atorvastatin-acyl-glucuronide / G2 => atorvastatin-lactone + D-glucuronate | cytosol | - | 1116116.3.1694_56.peg | -
atorvastatin-ether-glucuronide -G1 beta-glucuronidase | atorvastatin-ether-glucuronide -G1 + 2 Water => atorvastatin-acid + 2 D-glucuronate | cytosol | - | 1116116.3.1694_56.peg | -
atorvastatin-lactone-ether-glucuronide / G3 beta-glucuronidase | atorvastatin-lactone-ether-glucuronide / G3 + Water => atorvastatin-lactone + D-glucuronate | cytosol | - | 1116116.3.1694_56.peg | -
Bis-(P-Hydroxy-Phenyl)-Pyridyl-2-Methane Glucuronide beta-glucuronidase | Bis-(P-Hydroxy-Phenyl)-Pyridyl-2-Methane Glucuronide + Water => (Bis-(P-Hydroxyphenyl)-Pyridyl-2-Methane + D-glucuronate + proton | cytosol | - | 1116116.3.1694_56.peg | -
BILR M10 beta-glucuronidase | BILR M10 + Water => BILR 355 + D-glucuronate + proton | cytosol | - | 1116116.3.1694_56.peg | -
BILR M12 beta-glucuronidase | BILR M12 + Water => BILR M7 + D-glucuronate + proton | cytosol | - | 1116116.3.1694_56.peg | -
BILR M15 beta-glucuronidase | BILR M15 + Water => BILR M14 + D-glucuronate + proton | cytosol | - | 1116116.3.1694_56.peg | -
BILR M16 beta-glucuronidase | BILR M16 + Water => BILR 355 + D-glucuronate + proton | cytosol | - | 1116116.3.1694_56.peg | -
Bosentan Glucuronide beta-glucuronidase | Bosentan Glucuronide + Water => Bosentan + D-glucuronate + proton | cytosol | - | 1116116.3.1694_56.peg | -
Benzoic Acid Glucuronide beta-glucuronidase | Benzoic Acid Glucuronide + Water => benzoate + D-glucuronate + proton | cytosol | - | 1116116.3.1694_56.peg | -
Chloramphenicol Microbiota nitroreduction, periplasmatic | Chloramphenicol [periplasm] + proton [cytosol] + Nicotinamide adenine dinucleotide phosphate - reduced [cytosol] <=> Water [cytosol] + Nicotinamide adenine dinucleotide phosphate [cytosol] + Nitrosochloramphenicol [periplasm] | several | - | - | -
S-carboxy ibuprofen beta-glucuronidase | S-carboxy ibuprofen glucuronide + Water => S-carboxy ibuprofen + D-glucuronate + proton | cytosol | - | 1116116.3.1694_56.peg | -
Carbamazepine Glucuronide beta-glucuronidase | Carbamazepine Glucuronide + Water => Carbamazepine + D-glucuronate | cytosol | - | 1116116.3.1694_56.peg | -
Cytochrome Cbb3 oxidase (Ubiquinol), periplasmatic | 4 proton [cytosol] + 0.5 O2 [cytosol] + Ubiquinol-8 [cytosol] => Water [cytosol] + 4 proton [periplasm] + Ubiquinone-8 [cytosol] | several | - | - | -
CD6168 Glucuronide beta-glucuronidase | CD6168 Glucuronide + Water => CD6168 + D-glucuronate + 2 proton | cytosol | - | 1116116.3.1694_56.peg | -
Chloramphenicol 3-Glucuronide beta-glucuronidase | Chloramphenicol 3-Glucuronide + Water => Chloramphenicol + D-glucuronate | cytosol | - | 1116116.3.1694_56.peg | -
Carboxycelecoxib Glucuronide beta-glucuronidase | Carboxycelecoxib Glucuronide + Water => Carboxycelecoxib + D-glucuronate + proton | cytosol | - | 1116116.3.1694_56.peg | -
Celecoxib Glucuronide beta-glucuronidase | Celecoxib Glucuronide + Water => Celecoxib + D-glucuronate | cytosol | - | 1116116.3.1694_56.peg | -
Clopidogrel Acyl-Beta-D-Glucuronide beta-glucuronidase | Clopidogrel Acyl-Beta-D-Glucuronide + Water => Clopidogrel Carboxylic Acid + D-glucuronate | cytosol | - | 1116116.3.1694_56.peg | -
cerivastatin-M1-glucuronide beta-glucuronidase | cerivastatin-M1-glucuronide + Water => cerivastatin-M1 + D-glucuronate | cytosol | - | 1116116.3.1694_56.peg | -
cerivastatin-M23-glucuronide beta-glucuronidase | cerivastatin-M23-glucuronide + Water => cerivastatin-M23 + D-glucuronate | cytosol | - | 1116116.3.1694_56.peg | -
Clonazepam Microbiota nitroreduction, periplasmatic | Clonazepam [periplasm] + 3 proton [cytosol] + 3 Nicotinamide adenine dinucleotide phosphate - reduced [cytosol] <=> 7-Aminoclonazepam [periplasm] + 2 Water [cytosol] + 3 Nicotinamide adenine dinucleotide phosphate [cytosol] | several | - | - | -
Deaminated Amiodarone Glucuronide (M14) beta-glucuronidase | Deaminated Amiodarone Glucuronide (M14) + Water => Deaminated Amiodarone (M5) + D-glucuronate | cytosol | - | 1116116.3.1694_56.peg | -
Diclofenac Acyl Glucuronide beta-glucuronidase | Diclofenac Acyl Glucuronide + Water => Diclofenac + D-glucuronate + proton | cytosol | - | 1116116.3.1694_56.peg | -
Di-N-Desethylamiodarone Glucuronide Conjugate (DDEA_Glc) beta-glucuronidase | Di-N-Desethylamiodarone Glucuronide Conjugate (DDEA_Glc) + Water => Di-N-Desethylamiodarone (DDEA) + D-glucuronate | cytosol | - | 1116116.3.1694_56.peg | -
Desmethylastemozole Glucuronide beta-glucuronidase | Desmethylastemozole Glucuronide + Water => Desmethylastemizole + D-glucuronate | cytosol | - | 1116116.3.1694_56.peg | -
Digoxin 16-Glucuronide beta-glucuronidase | Digoxin 16-Glucuronide + Water => Digoxin + D-glucuronate + proton | cytosol | - | 1116116.3.1694_56.peg | -
Deleobuvir Glucuronide beta-glucuronidase | Deleobuvir Glucuronide + Water => Deleobuvir + D-glucuronate + 2 proton | cytosol | - | 1116116.3.1694_56.peg | -
Donepezil Metabolite M11 beta-glucuronidase | Donepezil Metabolite M11 + Water => 6-O-Desmethyldonepezil + D-glucuronate | cytosol | - | 1116116.3.1694_56.peg | -
Donepezil Metabolite M12 beta-glucuronidase | Donepezil Metabolite M12 + Water => 5-O-Desmethyl Donepezil + D-glucuronate | cytosol | - | 1116116.3.1694_56.peg | -
Donepezil Metabolite M13 beta-glucuronidase | Donepezil Metabolite M13 + Water => Donepezil Metabolite M9 + D-glucuronate | cytosol | - | 1116116.3.1694_56.peg | -
Donepezil Metabolite M14 beta-glucuronidase | Donepezil Metabolite M14 + Water => Donepezil Metabolite M9 + D-glucuronate | cytosol | - | 1116116.3.1694_56.peg | -
Etravarine Dihydroxylated Glucuronide beta-glucuronidase | Etravarine Dihydroxylated Glucuronide + Water => Etravarine Dihydroxylated (M4, M5, M6) + D-glucuronate + proton | cytosol | - | 1116116.3.1694_56.peg | -
Dihydroxyvoriconazole Glucuronide beta-glucuronidase | Dihydroxyvoriconazole Glucuronide + Water => Dihydroxyvoriconazole + D-glucuronate + proton | cytosol | - | 1116116.3.1694_56.peg | -
Dextrorphan O-Glucuronide beta-glucuronidase | Dextrorphan O-Glucuronide + Water => Dextrorphan + D-glucuronate + proton | cytosol | - | 1116116.3.1694_56.peg | -
Efavirenz Glucuronide beta-glucuronidase | Efavirenz Glucuronide + Water => Efavirenz + D-glucuronate + proton | cytosol | - | 1116116.3.1694_56.peg | -
Eltrombopag Glucuronide (M2) beta-glucuronidase | Eltrombopag Glucuronide (M2) + Water => Eltrombopag + D-glucuronate + proton | cytosol | - | 1116116.3.1694_56.peg | -
Eltrombopag M4 (Glucuronide Conjugate) beta-glucuronidase | Eltrombopag M4 (Glucuronide Conjugate) + Water => D-glucuronate + proton + Sb_Y (Intermediate Of M4) | cytosol | - | 1116116.3.1694_56.peg | -
Estradiol-17-glucuronide beta-glucuronidase | 17beta-estradiol 3-glucosiduronic acid + Water => Estradiol c + D-glucuronate + proton | cytosol | - | 1116116.3.1694_56.peg | -
Estriol-16-glucuronide beta-glucuronidase | 16-Glucuronide-estriol + Water => Estriol c + D-glucuronate + proton | cytosol | - | 1116116.3.1694_56.peg | -
Estrone-3-glucuronide beta-glucuronidase | estrone 3-glucosiduronic acid + Water => Estrone cytosol + D-glucuronate + proton | cytosol | - | 1116116.3.1694_56.peg | -
Ezetimibe Glucuronide beta-glucuronidase | Ezetimibe Glucuronide + Water => Ezetimibe + D-glucuronate | cytosol | - | 1116116.3.1694_56.peg | -
Cytosine Deaminase (5-Fluorocytosine) | 5-Fluorocytosine + Water + proton => 5-Fluorouracil + Ammonium | cytosol | - | 1116116.3.356.peg | -
fluvstatin-glucuronide beta-glucuronidase | fluvstatin-glucuronide + Water => fluvastatin + D-glucuronate | cytosol | - | 1116116.3.1694_56.peg | -
des-isopropyl-dihydro-fluvastatin-tetranor-glucuronide beta-glucuronidase | des-isopropyl-dihydro-fluvastatin-tetranor-glucuronide + Water => des-isopropyl-dihydro-fluvastatin-tetranor + D-glucuronate | cytosol | - | 1116116.3.1694_56.peg | -
Galantamine Glucuronide beta-glucuronidase | Galantamine Glucuronide + Water => D-glucuronate + Galantamine | cytosol | - | 1116116.3.1694_56.peg | -
Gemfibrozil 1-O-Beta-Glucuronide beta-glucuronidase | Gemfibrozil 1-O-Beta-Glucuronide + Water => D-glucuronate + Gemfibrozil + proton | cytosol | - | 1116116.3.1694_56.peg | -
M3 Glucuronide beta-glucuronidase | M3 Glucuronide + Water => D-glucuronate + Gemfibrozil M3 (Benzoic Acid Metabolite) + proton | cytosol | - | 1116116.3.1694_56.peg | -
M2 Glucuronide beta-glucuronidase | M2 Glucuronide + Water => D-glucuronate + Gemfibrozil M2 (Benzyl Alcohol Metabolite) + proton | cytosol | - | 1116116.3.1694_56.peg | -
M1 Glucuronide beta-glucuronidase | M1 Glucuronide + Water => D-glucuronate + Gemfibrozil M1 (4-Ring Hydroxylated Metabolite) + proton | cytosol | - | 1116116.3.1694_56.peg | -
glucuronide-thiomethyl-acetaminophen conjugate beta-glucuronidase | glucuronide-thiomethyl-acetaminophen conjugate + Water => D-glucuronate + thiomethyl-conjugate-acetaminophen | cytosol | - | 1116116.3.1694_56.peg | -
H+/K+ Gastric/Non-Gastric P-ATPase And ABC ATPase, periplasmatic | ATP [cytosol] + Water [cytosol] + potassium [periplasm] => ADP [cytosol] + proton [periplasm] + potassium [cytosol] + hydrogenphosphate [cytosol] | several | 3.6.3.10, 3.6.3.12 | - | -
Hesperetin 3 7-Diglucuronide beta-glucuronidase | Water + Hesperetin 3,7-Diglucuronide => D-glucuronate + Hesperetin 7-O-Glucuronide (Aglycone Of Hesperidin) | cytosol | - | 1116116.3.1694_56.peg | -
Hesperetin 7-O-Glucuronide (Aglycone Of Hesperidin) beta-glucuronidase | Water + Hesperetin 7-O-Glucuronide (Aglycone Of Hesperidin) => D-glucuronate + Hesperetin | cytosol | - | 1116116.3.1694_56.peg | -
Hesperetin 3 7-Diglucuronide beta-glucuronidase | Water + Hesperetin 3,7-Diglucuronide => D-glucuronate + Hesperetin 3-O-Glucuronide (Aglycone Of Hesperidin) | cytosol | - | 1116116.3.1694_56.peg | -
Hesperetin 3-O-Glucuronide (Aglycone Of Hesperidin) beta-glucuronidase | Water + Hesperetin 3-O-Glucuronide (Aglycone Of Hesperidin) => D-glucuronate + Hesperetin | cytosol | - | 1116116.3.1694_56.peg | -
Hesperetin 3-O-Glucuronide 7-Sulfate beta-glucuronidase | Water + Hesperetin 3-O-Glucuronide 7-Sulfate => D-glucuronate + proton + Hesperetin 7-O-Sulfate | cytosol | - | 1116116.3.1694_56.peg | -
Hesperetin 7-O-Glucuronide 3-Sulfate beta-glucuronidase | Water + Hesperetin 7-O-Glucuronide 3-Sulfate => D-glucuronate + proton + Hesperetin 3-O-Sulfate | cytosol | - | 1116116.3.1694_56.peg | -
ibuprofen acyl glucuronide beta-glucuronidase | Water + ibuprofen acyl glucuronide => D-glucuronate + proton + ibuprofen-S | cytosol | - | 1116116.3.1694_56.peg | -
Indomethacin Glucuronide beta-glucuronidase | Water + Indomethacin Glucuronide => D-glucuronate + proton + Indomethacin | cytosol | - | 1116116.3.1694_56.peg | -
Indanyl Glucuronide M1 beta-glucuronidase | Water + Indanyl Glucuronide M1 => D-glucuronate + proton + Indinavir | cytosol | - | 1116116.3.1694_56.peg | -
5-aminosalicylic acid acetylation | Acetyl-CoA + Isoniazid <=> N-Acetylisoniazid + Coenzyme A | cytosol | - | 1116116.3.3854_48.peg | -
Isosorbide 5-Mononitrate 2-Beta-D-Glucuronide beta-glucuronidase | Water + Isosorbide 5-Mononitrate 2-Beta-D-Glucuronide => D-glucuronate + Isosorbide 5-Mononitrate | cytosol | - | 1116116.3.1694_56.peg | -
Ketoprofen Glucuronide beta-glucuronidase | Water + Ketoprofen Glucuronide => D-glucuronate + proton + Ketoprofen (2-(3-Benzoylphenyl)Propionic Acid) | cytosol | - | 1116116.3.1694_56.peg | -
Losartan-N1-glucuronide beta-glucuronidase | Water + Losartan-N1-glucuronide => D-glucuronate + proton + Losartan | cytosol | - | 1116116.3.1694_56.peg | -
Losartan-M4 (glucuronide derivative) beta-glucuronidase | Water + Losartan-M4 (glucuronide derivative) => D-glucuronate + proton + Losartan-E3174/ losartan-M6 | cytosol | - | 1116116.3.1694_56.peg | -
Losartan-N2-glucuronide / Losartan-M7 beta-glucuronidase | Water + Losartan-N2-glucuronide / Losartan-M7 => D-glucuronate + proton + Losartan | cytosol | - | 1116116.3.1694_56.peg | -
Midazolam-glucuronide beta-glucuronidase | Water + Midazolam-Glucuronide => D-glucuronate + proton + Midazolam | cytosol | - | 1116116.3.1694_56.peg | -
Midazolam Glucuronide beta-glucuronidase | Water + Midazolam Glucuronide => D-glucuronate + Midazolam | cytosol | - | 1116116.3.1694_56.peg | -
Misonidazole Glucuronide beta-glucuronidase | Water + Misonidazole Glucuronide => D-glucuronate + Misonidazole | cytosol | - | 1116116.3.1694_56.peg | -
Morphine 3-Glucuronide beta-glucuronidase | Water + Morphine 3-Glucuronide => D-glucuronate + proton + Morphine | cytosol | - | 1116116.3.1694_56.peg | -
Morphine 6-Glucuronide beta-glucuronidase | Water + Morphine 6-Glucuronide => D-glucuronate + proton + Morphine | cytosol | - | 1116116.3.1694_56.peg | -
Metronidazole Beta-D-Glucuronide beta-glucuronidase | Water + Metronidazole Beta-D-Glucuronide => D-glucuronate + Metronidazole | cytosol | - | 1116116.3.1694_56.peg | -
Nisoldipine (M5) Glucuronide beta-glucuronidase | Water + Nisoldipine (M5) Glucuronide => D-glucuronate + proton + Nisoldipine (M5) | cytosol | - | 1116116.3.1694_56.peg | -
Norverapamil Glucuronide beta-glucuronidase | Water + proton + Norverapamil Glucuronide => D-glucuronate + Norverapamil | cytosol | - | 1116116.3.1694_56.peg | -
beta-glucuronidase reaction product export Norverapamil, periplasmatic | Norverapamil [cytosol] => Norverapamil [periplasm] | several | - | - | -
Nitrazepam Microbiota nitroreduction, periplasmatic | 3 proton [periplasm] + 3 Nicotinamide adenine dinucleotide phosphate - reduced [cytosol] + Nitrazepam, Benzalin, Neozepam [periplasm] <=> 7-Amino Nitrozepam [periplasm] + 2 Water [periplasm] + 3 Nicotinamide adenine dinucleotide phosphate [cytosol] | several | - | - | -
N-Hydroxylated Phenacetin Glucuronide beta-glucuronidase | N-Hydroxylated Phenacetin Glucuronide + Water => N-Hydroxylated Phenacetin + D-glucuronate | cytosol | - | 1116116.3.1694_56.peg | -
O-Desmethylepigalantamine Glucuronide beta-glucuronidase | Water + O-Desmethylepigalantamine Glucuronide => D-glucuronate + O-Desmethylepigalantamine | cytosol | - | 1116116.3.1694_56.peg | -
O-Desmethylgalantamine Glucuronide beta-glucuronidase | Water + O-Desmethylgalantamine Glucuronide => D-glucuronate + O-Desmethylgalantamine | cytosol | - | 1116116.3.1694_56.peg | -
Etravarine Monohydroxylated Glucuronide (M7) beta-glucuronidase | Water + Etravarine Monohydroxylated Glucuronide (M7) => D-glucuronate + proton + Etravarine Monohydroxylated (M1, M2, M3) | cytosol | - | 1116116.3.1694_56.peg | -
Phenobarbital O-Glucuronide beta-glucuronidase | Water + Phenobarbital O-Glucuronide => D-glucuronate + P-Hydroxyphenobarbital | cytosol | - | 1116116.3.1694_56.peg | -
3-(3-Hydroxyphenyl)Propionate Glucuronide beta-glucuronidase | Water + 3-(3-Hydroxyphenyl)Propionate Glucuronide => D-glucuronate + p-hydroxyphenylpropionic acid | cytosol | - | 1116116.3.1694_56.peg | -
Phenacetin Glucuronide beta-glucuronidase | Water + Phenacetin Glucuronide => N-Hydroxylated Phenacetin + D-glucuronate | cytosol | - | 1116116.3.1694_56.peg | -
Probenecid Acyl Beta-D-Glucuronide beta-glucuronidase | Water + Probenecid Acyl Beta-D-Glucuronide => D-glucuronate + proton + Probenecid | cytosol | - | 1116116.3.1694_56.peg | -
Prontosil Glucuronide beta-glucuronidase | Water + Prontosil Glucuronide => D-glucuronate + Prontosil | cytosol | - | 1116116.3.1694_56.peg | -
Propranolol Glucuronide beta-glucuronidase | Water + Propranolol Glucuronide => D-glucuronate + Propranolol | cytosol | - | 1116116.3.1694_56.peg | -
Paroxetine Mii Glucuronide beta-glucuronidase | Water + Paroxetine Mii Glucuronide => D-glucuronate + proton + Paroxetine Mii | cytosol | - | 1116116.3.1694_56.peg | -
Paroxetine Mi Glucuronide beta-glucuronidase | Water + Paroxetine Mi Glucuronide => D-glucuronate + proton + Paroxetine Mi | cytosol | - | 1116116.3.1694_56.peg | -
pitavastatin-glucuronide beta-glucuronidase | 2 Water + pitavastatin-glucuronide => 2 D-glucuronate + 2 proton + pitavastatin | cytosol | - | 1116116.3.1694_56.peg | -
pravastatin glucuronide beta-glucuronidase | Water + pravastatin glucuronide => D-glucuronate + pravastatin | cytosol | - | 1116116.3.1694_56.peg | -
Lactam N-Glucuronide Of R406 beta-glucuronidase | Water + Lactam N-Glucuronide Of R406 => D-glucuronate + proton + R406 | cytosol | - | 1116116.3.1694_56.peg | -
Glucuronide R529 beta-glucuronidase | Water + Glucuronide R529 => D-glucuronate + proton + R529 | cytosol | - | 1116116.3.1694_56.peg | -
Regorafenib-glucuronide beta-glucuronidase | Water + regorafenib-N-ß-glucuronide => D-glucuronate + proton + Regorafenib | cytosol | - | 1116116.3.1694_56.peg | -
Repaglinide Acyl-Beta-D-Glucuronide beta-glucuronidase | Water + Repaglinide Acyl-Beta-D-Glucuronide => D-glucuronate + proton + Repaglinide | cytosol | - | 1116116.3.1694_56.peg | -
SKF 104557 Carbamyl Glucuronide beta-glucuronidase | Water + SKF 104557 Carbamyl Glucuronide => Carbon dioxide + D-glucuronate + proton + SKF 104557 (N-Despropyl Ropinirole) | cytosol | - | 1116116.3.1694_56.peg | -
SKF 96990 Glucuronide beta-glucuronidase | Water + SKF 96990 Glucuronide => D-glucuronate + SKF 96990 | cytosol | - | 1116116.3.1694_56.peg | -
SKF 89124 Glucuronide beta-glucuronidase | Water + SKF 89124 Glucuronide => D-glucuronate + Hydroxy Ropinirole | cytosol | - | 1116116.3.1694_56.peg | -
rosuvastatin-glucuronide beta-glucuronidase | 2 Water + rosuvastatin-glucuronide => 2 D-glucuronate + 2 proton + rosuvastatin | cytosol | - | 1116116.3.1694_56.peg | -
R-6-Hydroxywarfarin Glucuronate beta-glucuronidase | R-6-Hydroxywarfarin Glucuronate + Water => R-6-Hydroxywarfarin + D-glucuronate + 2 proton | cytosol | - | 1116116.3.1694_56.peg | -
R-7-Hydroxy Warfarin Glucuronate beta-glucuronidase | R-7-Hydroxy Warfarin Glucuronate + Water => R-7-Hydroxywarfarin + D-glucuronate + 2 proton | cytosol | - | 1116116.3.1694_56.peg | -
R-8-Hydroxywarfarin Glucuronate beta-glucuronidase | R-8-Hydroxywarfarin Glucuronate + Water => R-8-Hydroxywarfarin + D-glucuronate + 2 proton | cytosol | - | 1116116.3.1694_56.peg | -
SCH 488128 beta-glucuronidase | Water + SCH 488128 => Ezetimibe + D-glucuronate | cytosol | - | 1116116.3.1694_56.peg | -
SCH 57871 Glucuronide beta-glucuronidase | Water + SCH 57871 Glucuronide => D-glucuronate + SCH 57871 | cytosol | - | 1116116.3.1694_56.peg | -
Selenate reductase (2-demethylmenaquinone), periplasmatic | 2-Demethylmenaquinol 8 [cytosol] + selenate [periplasm] => 2-Demethylmenaquinone 8 [cytosol] + Water [periplasm] + selenite [periplasm] | several | - | - | -
Selenate reductase (Menaquinol), periplasmatic | Menaquinol 8 [cytosol] + selenate [periplasm] => Water [periplasm] + Menaquinone 8 [cytosol] + selenite [periplasm] | several | - | - | -
Nw 1689 Acyl Glucuronide beta-glucuronidase | Water + Nw 1689 Acyl Glucuronide => D-glucuronate + proton + Nw 1689 (N-Dealkylated Safinamide) | cytosol | - | 1116116.3.1694_56.peg | -
Sulfathiazole Glucuronide beta-glucuronidase | Water + Sulfathiazole Glucuronide => D-glucuronate + Sulfathiazole | cytosol | - | 1116116.3.1694_56.peg | -
simvastatin-acyl-glucuronide beta-glucuronidase | Water + simvastatin-acyl-glucuronide => D-glucuronate + proton + simvastatin dihydroxy acid form | cytosol | - | 1116116.3.1694_56.peg | -
2-Sulfamoylacetylphenol Glucuronide beta-glucuronidase | Water + 2-Sulfamoylacetylphenol Glucuronide => D-glucuronate + proton + 2-Sulfamoylacetylphenol | cytosol | - | 1116116.3.1694_56.peg | -
SN38 glucuronide beta-glucuronidase | Water + SN38 glucuronide => D-glucuronate + proton + SN-38 | cytosol | - | 1116116.3.1694_56.peg | -
Sulfinpyrazone Glucuronide beta-glucuronidase | Water + Sulfinpyrazone Glucuronide => D-glucuronate + Sulfinpyrazone | cytosol | - | 1116116.3.1694_56.peg | -
Sulfinpyrazone Sulfone Glucuronide beta-glucuronidase | Water + Sulfinpyrazone Sulfone Glucuronide => D-glucuronate + Sulfinpyrazone Sulfone | cytosol | - | 1116116.3.1694_56.peg | -
Sitagliptin M3 (Ether Glucuronide Conjugate Of A Hydroxylated Derivative) beta-glucuronidase | Water + Sitagliptin M3 (Ether Glucuronide Conjugate Of A Hydroxylated Derivative) => D-glucuronate + Sitagliptin | cytosol | - | 1116116.3.1694_56.peg | -
Sitagliptin M4 (N-Carbomyl Glucuronide Conjugate) beta-glucuronidase | Water + proton + Sitagliptin M4 (N-Carbomyl Glucuronide Conjugate) => Carbon dioxide + D-glucuronate + Sitagliptin | cytosol | - | 1116116.3.1694_56.peg | -
S-4-Hydroxywarfarin Glucuronate beta-glucuronidase | S-4-Hydroxywarfarin Glucuronate + Water => S-4-Hydroxywarfarin + D-glucuronate + 2 proton | cytosol | - | 1116116.3.1694_56.peg | -
S-6-Hydroxywarfarin Glucuronate beta-glucuronidase | S-6-Hydroxywarfarin Glucuronate + Water => S-6-Hydroxywarfarin + D-glucuronate + 2 proton | cytosol | - | 1116116.3.1694_56.peg | -
N-(2-Methyl-3-Chlorophenyl)-Anthranilic Acid beta-glucuronidase | Water + N-(2-Methyl-3-Chlorophenyl)-Anthranilic Acid => D-glucuronate + proton + Tolfenamic Acid | cytosol | - | 1116116.3.1694_56.peg | -
Troglitazone Glucuronide beta-glucuronidase | Water + Troglitazone Glucuronide => D-glucuronate + Troglitazone | cytosol | - | 1116116.3.1694_56.peg | -
NAD(P) transhydrogenase, periplasmatic | 2 proton [periplasm] + Nicotinamide adenine dinucleotide - reduced [cytosol] + Nicotinamide adenine dinucleotide phosphate [cytosol] => 2 proton [cytosol] + Nicotinamide adenine dinucleotide [cytosol] + Nicotinamide adenine dinucleotide phosphate - reduced [cytosol] | several | 1.6.1.1 | - | -
N-(2-Hydroxymethyl-3-Chlorophenyl)-Anthranilic Acid beta-glucuronidase | Water + N-(2-Hydroxymethyl-3-Chlorophenyl)-Anthranilic Acid => D-glucuronate + proton + Tolfenamic Acid 2 | cytosol | - | 1116116.3.1694_56.peg | -
N-(2-Hydroxymethyl-3-Chloro-4-Hydroxyphenyl)-Anthranilic Acid beta-glucuronidase | Water + N-(2-Hydroxymethyl-3-Chloro-4-Hydroxyphenyl)-Anthranilic Acid => D-glucuronate + proton + Tolfenamic Acid 2A | cytosol | - | 1116116.3.1694_56.peg | -
N-(2-Formyl-3-Chlorophenyl) Anthranilic Acid beta-glucuronidase | Water + N-(2-Formyl-3-Chlorophenyl) Anthranilic Acid => D-glucuronate + proton + Tolfenamic Acid 3 | cytosol | - | 1116116.3.1694_56.peg | -
Tolfenamic Acid M4A beta-glucuronidase | Water + Tolfenamic Acid M4A => D-glucuronate + proton + Tolfenamic Acid 1A | cytosol | - | 1116116.3.1694_56.peg | -
N-(2-Methyl-3- Chloro-4-Hydroxyphenyl)-Anthranilic Acid beta-glucuronidase | Water + N-(2-Methyl-3- Chloro-4-Hydroxyphenyl)-Anthranilic Acid => D-glucuronate + proton + Tolfenamic Acid 1A | cytosol | - | 1116116.3.1694_56.peg | -
Tolfenamic Acid M5A beta-glucuronidase | Water + Tolfenamic Acid M5A => D-glucuronate + Tolfenamic Acid 1B | cytosol | - | 1116116.3.1694_56.peg | -
Tolfenamic Acid M5B beta-glucuronidase | Water + Tolfenamic Acid M5B => D-glucuronate + N-(2-Methyl-3-Chloro-5-Hydroxyphenyl)-Anthranilic Acid | cytosol | - | 1116116.3.1694_56.peg | -
N-(2-Methyl-3-Chloro-5-Hydroxyphenyl)-Anthranilic Acid beta-glucuronidase | Water + N-(2-Methyl-3-Chloro-5-Hydroxyphenyl)-Anthranilic Acid => D-glucuronate + proton + Tolfenamic Acid 1B | cytosol | - | 1116116.3.1694_56.peg | -
N-(2-Carboxy-3-Chlorophenyl)-Anthranilic Acid beta-glucuronidase | Water + N-(2-Carboxy-3-Chlorophenyl)-Anthranilic Acid => D-glucuronate + proton + Tolfenamic Acid 4 | cytosol | - | 1116116.3.1694_56.peg | -
N-(2-Methyl-3-Chloro-4-Metoxyphenyl)-Anthranilic Acid beta-glucuronidase | Water + N-(2-Methyl-3-Chloro-4-Metoxyphenyl)-Anthranilic Acid => D-glucuronate + proton + Tolfenamic Acid 1X | cytosol | - | 1116116.3.1694_56.peg | -
Telmisartan Glucuronide beta-glucuronidase | Water + Telmisartan Glucuronide => D-glucuronate + proton + Telmisartan | cytosol | - | 1116116.3.1694_56.peg | -
Tolcapone N-Acetyl Amino Glucuronide beta-glucuronidase | Water + Tolcapone N-Acetyl Amino Glucuronide => D-glucuronate + Tolcapone N-Acetyl Amino Metabolite | cytosol | - | 1116116.3.1694_56.peg | -
Tolcapone Amine Glucuronide beta-glucuronidase | Water + Tolcapone Amine Glucuronide => D-glucuronate + Tolcapone Amine Derivative | cytosol | - | 1116116.3.1694_56.peg | -
Tolcapone 3-Beta-D-Glucuronide beta-glucuronidase | Water + Tolcapone 3-Beta-D-Glucuronide => D-glucuronate + Tolcapone | cytosol | - | 1116116.3.1694_56.peg | -
Tempol 1-O-Glucuronide And 4-O-Glucoside beta-glucuronidase | Water + Tempol 1-O-Glucuronide And 4-O-Glucoside => D-glucuronate + proton + Tempol 4-O-Glucoside | cytosol | - | 1116116.3.1694_56.peg | -
Tempol 4-O-Glucuronide beta-glucuronidase | Water + Tempol 4-O-Glucuronide => D-glucuronate + proton + Tempol Hydroxylamine | cytosol | - | 1116116.3.1694_56.peg | -
thiomethyl-sulphoxide-acetaminophen-glucuronide beta-glucuronidase | Water + thiomethyl-sulphoxide-acetaminophen-glucuronide => D-glucuronate + thiomethyl-sulphoxide-conjugate-acetaminophen | cytosol | - | 1116116.3.1694_56.peg | -
Eltrombopag M3 (Glucuronide Conjugate) beta-glucuronidase | 2 S-Adenosyl-L-homocysteine + Eltrombopag M3 (Glucuronide Conjugate) + 4 proton + 2 Nicotinamide adenine dinucleotide - reduced => 2 S-Adenosyl-L-methionine + D-glucuronate + 2 Nicotinamide adenine dinucleotide + Sb-611855 (Intermediate Of M3) | cytosol | - | 1116116.3.1694_56.peg | -
glucuronide-conjugate of 3-methoxy-acetaminophen beta-glucuronidase | S-Adenosyl-L-methionine + glucuronide-conjugate of 3-methoxy-acetaminophen + Water => 3-methoxy-acetaminophen + S-Adenosyl-L-homocysteine + D-glucuronate + proton | cytosol | - | 1116116.3.1694_56.peg | -

Genes: 1116116.3.1694_56.peg, 1116116.3.2325_36.peg, 1116116.3.3854_48.peg, 1116116.3.356.peg

Subsystem: Drug metabolism